One subsystem of AGORA2 Enterococcus faecium 9730357 1, a genome-scale metabolic model of Enterococcus faecium 9730357 1, version 2.01: 4 reactions and 7 genes.

- 4 Fe2+ + 4 H+ + O2 => 4 Fe3+ + 2 H2O in the cytosol. Ferroxidase (EC 1.16.3.1), encoded by SGA_RS03825 or SGA_RS05400 or SGA_RS14225.
- ATP + GTP => AMP + Guanosine 3-diphosphate 5-triphosphate + H+ in the cytosol. GTP diphosphokinase (EC 2.7.6.5), encoded by (SGA_RS16285 or SGA_RS08930) or SGA_RS09035.
- ATP + Riboflavin => ADP + FMN + H+ in the cytosol. Riboflavin Kinase (EC 2.7.1.26), encoded by 1157430.3.1794_17_19.peg.
- ATP + FMN + H+ => FAD + Diphosphate in the cytosol. FMN Adenylyltransferase (EC 2.7.7.2), encoded by 1157430.3.1794_17_19.peg.

Subsystem: Vitamin B2 metabolism